Glycerolipid metabolism in Ligilactobacillus salivarius
Subsystem of Lactobacillus salivarius strain NCIMB8818 (Tjmoutinho/Lactobacillus), a genome-scale metabolic model of Ligilactobacillus salivarius. It holds 3 reactions and 6 genes.
The model file names no subsystems; reactions are grouped by the subsystem or pathway that their identifiers have in BiGG, VMH, KEGG or MetaCyc, so a group may be only a fragment of its pathway.

- NAD + Glycerol ⇌ NADH + H+ + Glycerone in the cytosol. glycerol:NAD+ 2-oxidoreductase (EC 1.1.1.6), encoded by 1624__SBML_DOT.SBML_DOT__peg_._42 or 1624__SBML_DOT.SBML_DOT__peg_._42.
- ATP + Glycerol ⇌ ADP + H+ + Glycerol-3-phosphate in the cytosol. ATP:glycerol 3-phosphotransferase (EC 2.7.1.30), encoded by 1624__SBML_DOT.SBML_DOT__peg_._764.
- NAD + Glycerol ⇌ NADH + H+ + D-Glyceraldehyde in the cytosol. Glycerol:NAD+ oxidoreductase (EC 1.1.1.-, 1.1.1.1, 1.1.1.21), encoded by 1624__SBML_DOT.SBML_DOT__peg_._1056 or 1624__SBML_DOT.SBML_DOT__peg_._482 or 1624__SBML_DOT.SBML_DOT__peg_._717 or 1624__SBML_DOT.SBML_DOT__peg_._937.